One subsystem of Path2Models BMID000000141172, a genome-scale metabolic model of Bacillus cereus (strain AH187): 8 reactions and 13 genes.
The model assigns no subsystems; reactions are grouped by the KEGG pathway of their KEGG reaction, so a group may be only a fragment of its pathway. Arrows are two-way because the pipeline did not curate directions.

reaction | equation | compartment | EC | gene rule | PMID
ATP:D-glucose 6-phosphotransferase | H(+) + beta-D-glucose 6-phosphate(2-) + ADP <=> ATP + D-glucopyranose | intracellular | 2.7.1.1, 2.7.1.2 | BCAH187_A2107 or BCAH187_A4396 | -
dTDP-6-deoxy-L-talose:NADP+ 4-oxidoreductase | H(+) + dTDP-4-dehydro-6-deoxy-L-mannose(2-) + NADPH <=> NADP(+) + dTDP-6-deoxy-beta-L-mannose | intracellular | 1.1.1.133, 1.1.1.134 | BCAH187_A1376 or MetaCyc_GHXM_1340_MONOMER | -
dTDP-4-dehydro-6-deoxy-D-glucose 3,5-epimerase | dTDP-4-dehydro-6-deoxy-L-mannose(2-) <=> dTDP-4-dehydro-6-deoxy-alpha-D-glucose | intracellular | 5.1.3.13 | BCAH187_A1374 or MetaCyc_GHXM_1338_MONOMER | -
dTDPglucose 4,6-hydro-lyase | H2O + dTDP-4-dehydro-6-deoxy-alpha-D-glucose <=> dTDP-alpha-D-glucose | intracellular | 4.2.1.46 | BCAH187_A1375 or MetaCyc_GHXM_1339_MONOMER | -
dTTP:alpha-D-glucose-1-phosphate thymidylyltransferase | H(+) + diphosphate(3-) + dTDP-alpha-D-glucose <=> H(+) + dTTP(3-) + alpha-D-glucose 1-phosphate(2-) | intracellular | 2.7.7.24, 2.7.7.33 | BCAH187_A1373 or MetaCyc_GHXM_1337_MONOMER | -
alpha-D-Glucose 1-phosphate 1,6-phosphomutase | beta-D-glucose 6-phosphate(2-) <=> alpha-D-glucose 1-phosphate(2-) | intracellular | 5.4.2.2, 5.4.2.5 | BCAH187_A5064 | -
1D-myo-inositol-3-phosphate lyase (isomerizing) | beta-D-glucose 6-phosphate(2-) <=> 1D-myo-inositol 3-phosphate(2-) | intracellular | 5.5.1.4 | - | -
1D-myo-Inositol 3-phosphate phosphohydrolase | H2O + 1D-myo-inositol 3-phosphate(2-) <=> myo-inositol + phosphate | intracellular | 3.1.3.25 | BCAH187_A4077 or MetaCyc_GHXM_4016_MONOMER | -

Subsystem: Streptomycin biosynthesis